One subsystem of 1496.6008.PATRIC.KEGGprot.bhi (csbl/cdifficile_diet_interactions), a genome-scale metabolic model of an organism or community that the file does not name: 20 reactions and 38 genes.
The model file names no subsystems; reactions are grouped by the subsystem or pathway that their identifiers have in BiGG, VMH, KEGG or MetaCyc, so a group may be only a fragment of its pathway.
Gene identifiers with a prefix, such as pdc:CDIF630_00615, appear to be sequence matches in KEGG and can belong to other species.

1. 2-Oxosuccinamate amidohydrolase, EC 3.5.1.-, 3.5.1.3
   2-Oxosuccinamate + H2O <-> NH3 + Oxaloacetate  (cytosol)
   Genes: pdc:CDIF630_00615 or pdc:CDIF630_03000

2. 2-Oxoglutaramate amidohydrolase, EC 3.5.1.-, 3.5.1.111, 3.5.1.3
   2-Oxoglutaramate + H2O <-> NH3 + 2-Oxoglutarate  (cytosol)
   Genes: pdc:CDIF630_00615 or pdc:CDIF630_03000

3. GOGAT, EC 1.4.1.13
   NADP + 2 L-Glutamate <-> NADPH + 2-Oxoglutarate + L-Glutamine + H+  (cytosol)
   Genes: cdf:CD630_15370 or phx:KGNDJEFE_01414 or rev:HUE57_11660 or fva:FV113G1_09890

4. Glutamate Dehydrogenase 2, EC 1.4.1.3, 1.4.1.4
   H2O + NADP + L-Glutamate <-> NADPH + NH3 + 2-Oxoglutarate + H+  (cytosol)
   Genes: cdf:CD630_15370 or mbj:KQ51_01037 or phx:KGNDJEFE_01414 or rev:HUE57_11660 or fva:FV113G1_09890

5. Gaba Transaminase, EC 2.6.1.19
   2-Oxoglutarate + GABA <-> L-Glutamate + 4-Oxobutanoate  (cytosol)
   Genes: cdf:CD630_21580

6. Glucosamine--Fructose-6-Phosphate Aminotransferase (Isomerizing), EC 2.6.1.16
   L-Glutamine + D-fructose-6-phosphate <-> L-Glutamate + D-Glucosamine phosphate  (cytosol)
   Genes: mas:Mahau_0167 or cdf:CD630_01200 or bprl:CL2_10100

7. Glutamate-Ammonia Ligase, EC 6.3.1.2
   ATP + NH3 + L-Glutamate -> ADP + Phosphate + L-Glutamine + H+  (cytosol)
   Genes: cdf:CD630_13430

8. GLUN, EC 3.5.1.2, 3.5.1.38, 6.3.5.4
   H2O + L-Glutamine -> NH3 + L-Glutamate  (cytosol)
   Genes: haxi:HAALTHF_04080n or cdf:CD630_35900 or cdf:CD630_35910 or cdf:CD630_35880 or cdf:CD630_05580 or cdf:CD630_35890 or ctc:CTC_01706 or hht:F506_08165

9. L-Glutamate:NAD+ oxidoreductase (deaminating), EC 1.4.1.2, 1.4.1.3, 1.4.1.4
   H2O + NAD + L-Glutamate <-> NADH + NH3 + 2-Oxoglutarate + H+  (cytosol)
   Genes: cdf:CD630_01790

10. AS, EC 6.3.5.4
   H2O + ATP + L-Aspartate + L-Glutamine -> L-Asparagine + PPi + AMP + L-Glutamate + 2 H+  (cytosol)
   Genes: cdc:CD196_0376 or cdf:CD630_16320

11. ASNN, EC 3.5.1.1, 3.5.1.38
   H2O + L-Asparagine -> NH3 + L-Aspartate  (cytosol)
   Genes: cdf:CD630_25160 or lec:LGMK_02530 or hht:F506_08165 or oan:Oant_0630

12. L-ASPARTATE-OXIDASE-RXN, EC 1.4.3.16, 1.4.3.2
   H2O + O2 + L-Aspartate -> Oxaloacetate + NH3 + H2O2  (cytosol)
   Genes: cdf:CD630_23710

13. ARGSS, EC 6.3.4.5
   Citrulline + ATP + L-Aspartate -> L-Argininosuccinate + PPi + AMP + 2 H+  (cytosol)
   Genes: cdf:CD630_17850

14. 2-(Nomega-L-arginino)succinate arginine-lyase (fumarate-forming), EC 4.3.2.1
   L-Argininosuccinate <-> L-Arginine + Fumarate  (cytosol)
   Genes: cdf:CD630_25000

15. L-Aspartate ammonia-lyase, EC 3.5.1.38, 4.3.1.1
   L-Aspartate <-> NH3 + Fumarate  (cytosol)
   Genes: caby:Cabys_2095 or slr:L21SP2_1966

16. Aspartate Racemase, EC 5.1.1.13
   L-Aspartate <-> D-Aspartate  (cytosol)
   Genes: cdf:CD630_20280 or cdf:CD630_22540

17. L-Aspartate 4-Carboxy-Lyase (L-Alanine-Forming), EC 4.1.1.12
   L-Aspartate + H+ -> CO2 + L-Alanine  (cytosol)
   Genes: cdf:CD630_25150

18. Alanine--Glyoxylate Aminotransferase, EC 2.6.1.44
   L-Alanine + Glyoxalate <-> Pyruvate + Glycine  (cytosol)
   Genes: pcl:Pcal_1612 or cex:CSE_12940

19. L-Alanine:NAD+ oxidoreductase (deaminating), EC 1.4.1.1
   H2O + NAD + L-Alanine <-> NADH + NH3 + Pyruvate + H+  (cytosol)
   Genes: meq:MSWHS_0874

20. L-Aspartate:ammonia ligase (AMP-forming), EC 6.3.1.1, 6.3.5.4
   ATP + NH3 + L-Aspartate -> PPi + AMP + 2 H+ + L-Asparagine  (cytosol)
   Genes: cdf:CD630_26950

Genes: cdf:CD630_23710, haxi:HAALTHF_04080n, cdf:CD630_35900, cdf:CD630_35910, cdf:CD630_35880, cdf:CD630_05580, cdf:CD630_35890, ctc:CTC_01706, hht:F506_08165, cdf:CD630_17850, cdf:CD630_20280, cdf:CD630_22540, caby:Cabys_2095, slr:L21SP2_1966, cdf:CD630_15370, phx:KGNDJEFE_01414, rev:HUE57_11660, fva:FV113G1_09890, mbj:KQ51_01037, mas:Mahau_0167, cdf:CD630_01200, bprl:CL2_10100, cdf:CD630_25150, cdf:CD630_21580, cdc:CD196_0376, cdf:CD630_16320, pdc:CDIF630_00615, pdc:CDIF630_03000, pcl:Pcal_1612, cex:CSE_12940, meq:MSWHS_0874, cdf:CD630_26950, cdf:CD630_25160, lec:LGMK_02530, oan:Oant_0630, cdf:CD630_25000, cdf:CD630_13430, cdf:CD630_01790

Subsystem: Alanine, aspartate and glutamate metabolism